Cardiolipin Biosynthesis CL(20:4(5Z,8Z,11Z,14Z)/18:1(9Z)/22:5(4Z,7Z,10Z,13Z,16Z)/20:5(5Z,8Z,11Z,14Z,17Z)) (SMP0321391)

Organism: Mus musculus
Category: Metabolite Pathway / Metabolic

Description:
Cardiolipin (CL) is an important component of the inner mitochondrial membrane where it constitutes about 20% of the total lipid composition. It is essential for the optimal function of numerous enzymes that are involved in mitochondrial energy metabolism (Wikipedia). Cardiolipin biosynthesis occurs mainly in the mitochondria, but there also exists an alternative synthesis route for CDP-diacylglycerol that takes place in the endoplasmic reticulum. This second route may supplement this pathway. All membrane-localized enzymes are coloured dark green in the image. First, dihydroxyacetone phosphate (or glycerone phosphate) from glycolysis is used by the cytosolic enzyme glycerol-3-phosphate dehydrogenase [NAD(+)] to synthesize sn-glycerol 3-phosphate. Second, the mitochondrial outer membrane enzyme glycerol-3-phosphate acyltransferase esterifies an acyl-group to the sn-1 position of sn-glycerol 3-phosphate to form 1-acyl-sn-glycerol 3-phosphate (lysophosphatidic acid or LPA). Third, the enzyme 1-acyl-sn-glycerol-3-phosphate acyltransferase converts LPA into phosphatidic acid (PA or 1,2-diacyl-sn-glycerol 3-phosphate) by esterifying an acyl-group to the sn-2 position of the glycerol backbone. PA is then transferred to the inner mitochondrial membrane to continue cardiolipin synthesis. Fourth, magnesium-dependent phosphatidate cytidylyltransferase catalyzes the conversion of PA into CDP-diacylglycerol. Fifth, CDP-diacylglycerol--glycerol-3-phosphate 3-phosphatidyltransferase synthesizes phosphatidylglycerophosphate (PGP). Sixth, phosphatidylglycerophosphatase and protein-tyrosine phosphatase dephosphorylates PGP to form phosphatidylglycerol (PG). Last, cardiolipin synthase catalyzes the synthesis of cardiolipin by transferring a phosphatidyl group from a second CDP-diacylglycerol to PG. It requires a divalent metal cation cofactor.

Proteins:
Glycerol-3-phosphate dehydrogenase [NAD(+)], cytoplasmic (Gpd1, P13707); Glycerol-3-phosphate dehydrogenase [NAD(+)], cytoplasmic (Gpd1, Q5DTS5); 1-Acyl-sn-glycerol-3-phosphate acyltransferase epsilon (Agpat5, Q9D1E8); 1-acyl-sn-glycerol-3-phosphate acyltransferase epsilon (Agpat5, Q8CGN6); Phosphatidate cytidylyltransferase 2 (Cds2, Q99L43); Phosphatidate cytidylyltransferase 2 (Cds2, Q6NSU1); CDP-diacylglycerol--glycerol-3-phosphate 3-phosphatidyltransferase, mitochondrial (Pgs1, Q8BHF7); CDP-diacylglycerol--glycerol-3-phosphate 3-phosphatidyltransferase, mitochondrial (Pgs1, Q8R4R7); Phosphatidylglycerophosphatase and protein-tyrosine phosphatase 1 (Ptpmt1, Q66GT5); Phosphatidylglycerophosphatase and protein-tyrosine phosphatase 1 (Ptpmt1, Q9D622); Glycerol-3-phosphate acyltransferase; Cardiolipin synthase

Genes in the diagram:
Gpam, Crls1

Metabolites:
Arachidonyl-CoA; CDP-DG(20:4(5Z,8Z,11Z,14Z)/18:1(9Z)); Coenzyme A; Cytidine monophosphate; Cytidine triphosphate; Dihydroxyacetone phosphate; Glycerol 3-phosphate; Hydrogen Ion; LysoPA(20:4(5Z,8Z,11Z,14Z)/0:0); NAD; NADH; Oleoyl-CoA; PA(20:4(5Z,8Z,11Z,14Z)/18:1(9Z)); PG(16:0/16:0); PGP(20:4(5Z,8Z,11Z,14Z)/18:1(9Z)); Phosphate; Pyrophosphate; Water

Reactions among these elements:
1. Dihydroxyacetone phosphate + NADH => Glycerol 3-phosphate + NAD; catalysed by Glycerol-3-phosphate dehydrogenase [NAD(+)], cytoplasmic (Gpd1)
2. Arachidonyl-CoA + Glycerol 3-phosphate => Coenzyme A + LysoPA(20:4(5Z,8Z,11Z,14Z)/0:0); catalysed by Glycerol-3-phosphate acyltransferase (Gpam)
3. LysoPA(20:4(5Z,8Z,11Z,14Z)/0:0) + Oleoyl-CoA => PA(20:4(5Z,8Z,11Z,14Z)/18:1(9Z)) + Coenzyme A; catalysed by 1-Acyl-sn-glycerol-3-phosphate acyltransferase epsilon (Agpat5)
4. Cytidine triphosphate + PA(20:4(5Z,8Z,11Z,14Z)/18:1(9Z)) => Pyrophosphate + CDP-DG(20:4(5Z,8Z,11Z,14Z)/18:1(9Z)); catalysed by Phosphatidate cytidylyltransferase 2 (Cds2)
5. CDP-DG(20:4(5Z,8Z,11Z,14Z)/18:1(9Z)) + Glycerol 3-phosphate => PGP(20:4(5Z,8Z,11Z,14Z)/18:1(9Z)) + Cytidine monophosphate; catalysed by CDP-diacylglycerol--glycerol-3-phosphate 3-phosphatidyltransferase, mitochondrial (Pgs1)

References:
PMID 3027100, PMID 3755721, PMID 3015943, PMID 1721057, PMID 16682971, PMID 16141072